Cardiolipin Biosynthesis CL(i-13:0/i-24:0/i-14:0/i-20:0) (SMP0060658, PW061608)

Organism: Homo sapiens
Category: Disease

Description:
Cardiolipin (CL) is an important component of the inner mitochondrial membrane where it constitutes about 20% of the total lipid composition. It is essential for the optimal function of numerous enzymes that are involved in mitochondrial energy metabolism. (Wikipedia) Cardiolipin biosynthesis occurs mainly in the mitochondria, but there also exists an alternative synthesis route for CDP-diacylglycerol that takes place in the endoplasmic reticulum. This second route may supplement this pathway. All membrane-localized enzymes are coloured dark green in the image. First, dihydroxyacetone phosphate (or glycerone phosphate) from glycolysis is used by the cytosolic enzyme glycerol-3-phosphate dehydrogenase [NAD(+)] to synthesize sn-glycerol 3-phosphate. Second, the mitochondrial outer membrane enzyme glycerol-3-phosphate acyltransferase esterifies an acyl-group to the sn-1 position of sn-glycerol 3-phosphate to form 1-acyl-sn-glycerol 3-phosphate (lysophosphatidic acid or LPA). Third, the enzyme 1-acyl-sn-glycerol-3-phosphate acyltransferase converts LPA into phosphatidic acid (PA or 1,2-diacyl-sn-glycerol 3-phosphate) by esterifying an acyl-group to the sn-2 position of the glycerol backbone. PA is then transferred to the inner mitochondrial membrane to continue cardiolipin synthesis. Fourth, magnesium-dependent phosphatidate cytidylyltransferase catalyzes the conversion of PA into CDP-diacylglycerol. Fifth, CDP-diacylglycerol--glycerol-3-phosphate 3-phosphatidyltransferase synthesizes phosphatidylglycerophosphate (PGP). Sixth, phosphatidylglycerophosphatase and protein-tyrosine phosphatase dephosphorylates PGP to form phosphatidylglycerol (PG). Last, cardiolipin synthase catalyzes the synthesis of cardiolipin by transferring a phosphatidyl group from a second CDP-diacylglycerol to PG. It requires a divalent metal cation cofactor. Newly synthesized cardiolipins undergo remodeling, a process carried out by the enzyme tafazzin. A mutated tafazzin gene disrupts this post-synthetic remodeling and causes Barth syndrome (BTHS), an X-linked human disease (PMID: 16973164). BTHS patients seem to lack acyl specificity and consequently, many potential cardiolipin species can exist (PMID: 16226238).

Steps:
1. NADH + Dihydroxyacetone phosphate + Hydrogen Ion => NAD + Glycerol 3-phosphate; enzyme: Glycerol-3-phosphate dehydrogenase [NAD(+)], cytoplasmic (GPD1)
2. Isotridecanoyl-CoA + Glycerol 3-phosphate => Coenzyme A + LPA(i-13:0/0:0); enzyme: Glycerol-3-phosphate acyltransferase 1, mitochondrial (GPAM)
3. Isotetracosanoyl-CoA + LPA(i-13:0/0:0) => Coenzyme A + PA(i-13:0/i-24:0); enzyme: 1-acyl-sn-glycerol-3-phosphate acyltransferase epsilon (AGPAT5)
4. Cytidine triphosphate + PA(i-13:0/i-24:0) => CDP-DG(i-13:0/i-24:0) + Pyrophosphate; enzyme: Phosphatidate cytidylyltransferase 2 (CDS2); EC 2.7.7.41
5. CDP-DG(i-13:0/i-24:0) + Glycerol 3-phosphate => Cytidine monophosphate + PGP(i-13:0/i-24:0); enzyme: CDP-diacylglycerol--glycerol-3-phosphate 3-phosphatidyltransferase, mitochondrial (PGS1); EC 2.7.8.5
6. Water + PGP(i-13:0/i-24:0) => PG(i-13:0/i-24:0) + Phosphate; enzyme: Phosphatidylglycerophosphatase and protein-tyrosine phosphatase 1 (PTPMT1)
7. CDP-DG(i-14:0/i-20:0) + PG(i-13:0/i-24:0) => Cytidine monophosphate + CL(i-13:0/i-24:0/i-14:0/i-20:0); enzyme: Cardiolipin synthase (CRLS1)

Linked pathways:
Glycolysis via Dihydroxyacetone phosphate

Proteins:
Phosphatidate cytidylyltransferase 2 (CDS2, O95674); Cardiolipin synthase (CRLS1, Q9UJA2); CDP-diacylglycerol--glycerol-3-phosphate 3-phosphatidyltransferase, mitochondrial (PGS1, Q32NB8); Glycerol-3-phosphate acyltransferase 1, mitochondrial (GPAM, Q9HCL2); Glycerol-3-phosphate dehydrogenase [NAD(+)], cytoplasmic (GPD1, P21695); Phosphatidylglycerophosphatase and protein-tyrosine phosphatase 1 (PTPMT1, Q8WUK0); 1-acyl-sn-glycerol-3-phosphate acyltransferase epsilon (AGPAT5, Q9NUQ2)

Metabolites:
CDP-DG(i-13:0/i-24:0); CDP-DG(i-14:0/i-20:0); CL(i-13:0/i-24:0/i-14:0/i-20:0); Coenzyme A; Cytidine monophosphate; Cytidine triphosphate; Dihydroxyacetone phosphate; Glycerol 3-phosphate; Hydrogen Ion; Isotetracosanoyl-CoA; Isotridecanoyl-CoA; LPA(i-13:0/0:0); NAD; NADH; PA(i-13:0/i-24:0); PG(i-13:0/i-24:0); PGP(i-13:0/i-24:0); Phosphate; Pyrophosphate; Water

References:
PMID 16678169, PMID 21173190, PMID 22409430, PMID 18238778, PMID 16460752, PMID 24549054, PMID 7772607, PMID 14702039, PMID 17974005